Cationic antimicrobial peptide (CAMP) resistance - Campylobacter jejuni subsp. jejuni 81116
KEGG pathway cju01503
Organism: Campylobacter jejuni subsp. jejuni 81116 (Prokaryotes > Bacteria > Campylobacterota > Campylobacter)
The steps and any description are KEGG's general ones. This genome's genes are matched to them by orthology.
Class: Human Diseases > Drug resistance: antimicrobial

Cationic antimicrobial peptides (CAMPs) play an important role in host defense against microbial infection and are key components of the innate immune response. These are found among all classes of life ranging from prokaryotes to humans. In addition to the natural peptides, thousands of synthetic variants have been produced. CAMPs weaken the integrity of the bacterial inner and outer membranes and subsequently kill bacterial cells. On the other hand, bacteria have developed a number of mechanisms against CAMPs. These resistance mechanisms include decreased affinity to CAMPs by substitution of anionic cell surface constituents with cationic molecules; biosynthesis and crosslinking of cell envelope components; external trapping mechanisms that bind or neutralize the CAMPs by direct secretion of proteins, or the release of CAMPs binding molecules from the host cell surface; membrane efflux pumps; and production of peptidases.

Interactions and regulation (reference wiring, genes placed by orthology)
Key: -> activation, -| inhibition, => induced expression, =| repressed expression, --- binding, -+- dissociation, ..> indirect effect, -/- lost interaction, ... state change.
cmeA --- cmeB
the complex of cmeA + cmeB --- C8J_0968 [tolC]
lpxA -> KDO2-lipid A

Genes
C8J_0233: sulfatase, putative [K03760; EC 2.7.8.43]
amiA (C8J_1213): putative N-acetylmuramoyl-L-alanine amidase [K01448; EC 3.5.1.28]
htrA (C8J_1171): protease DO [K04771; EC 3.4.21.107]
cmeA (C8J_0343): RND efflux system, membrane fusion protein CmeA [K03585]
cmeB (C8J_0342): RND efflux system, inner membrane transporter CmeB [K18138]
C8J_0968: putative outer membrane component of efflux system [K12340]
lpxA (C8J_0251): UDP-N-acetylglucosamine acyltransferase [K00677; EC 2.3.1.129]
